AGORA 1.03 Propionibacterium acidipropionici ATCC 4875: Sulfur metabolism
Organism: Propionibacterium acidipropionici ATCC 4875
6 reactions and 8 genes.

1. Adenosine phosphosulfate reductase (Menaquinol) (APSRmq)
   Menaquinol 8 + Phosphoadenosine phosphosulfate → 2 proton + Menaquinone 8 + adenosine 3,5-bismonophosphate(4-) + Sulfite  (cytosol)
   Genes: 1171373.8.peg.171

2. Sulfite reductase (ferredoxin) (FXXRDO)
   3 Oxidized ferredoxin + 3 Water + Hydrogen sulfide ⇌ 3 Reduced ferredoxin + 2 proton + Sulfite  (cytosol)
   Genes: g.25121.CDS.2219

3. Thiosulfate thiol sulfurtransferase (TSULST)
   2 Reduced glutathione + thiosulfate(2-) ⇌ Oxidized glutathione + Hydrogen sulfide + Sulfite  (cytosol)
   Genes: g.25121.CDS.1662

4. Sulfate adenyltransferase (SADT2), EC 2.7.7.4
   ATP + GTP + Water + sulfate → 5-adenylyl sulfate(2-) + GDP + hydrogenphosphate + Diphosphate  (cytosol)
   Genes: 1171373.8.peg.172 or 1171373.8.peg.173

5. AMP,sulfite:thioredoxin-disulfide oxidoreductase(adenosine-5-phosphosulfate-forming) (PAAMOR)
   Water + Phosphoadenosine phosphosulfate + Reduced thioredoxin → AMP + 2 proton + hydrogenphosphate + Sulfite + Oxidized thioredoxin  (cytosol)
   Genes: g.25121.CDS.564 and g.25121.CDS.564

6. Thioredoxin reductase (EC 1.8.1.9) (TRDRr)
   proton + Nicotinamide adenine dinucleotide phosphate - reduced + Oxidized thioredoxin ⇌ Nicotinamide adenine dinucleotide phosphate + Reduced thioredoxin  (cytosol)
   Genes: g.25121.CDS.3003 or g.25121.CDS.998